AGORA2 Streptococcus mutans TCI 399: Urea cycle
Organism: Streptococcus mutans TCI 399
7 reactions and 8 genes.

- Acetyl-CoA + L-glutamate => N-acetyl-L-glutamate(2-) + CoA + H+ in the cytosol. N-acetylglutamate synthase (EC 2.3.1.1), encoded by K3W_RS0102980.
- 2-acetamido-5-oxopentanoate + NADP+ + phosphate <=> N-acetyl-L-gamma-glutamyl phosphate(3-) + H+ + NADPH in the cytosol. N-acetyl-g-glutamyl-phosphate reductase (EC 1.2.1.38), encoded by K3W_RS0102975 or argC.
- L-Glutamate 5-semialdehyde => 1-Pyrroline-5-carboxylate + H2O + H+ in the cytosol. L-Glutamate 5-Semialdehyde Dehydratase (Spontaneous), no gene assigned.
- L-arginine + Glycine <=> guanidinoacetic acid + Ornithine in the cytosol. Glycine Amidinotransferase, Cytosolic (EC 2.1.4.1), encoded by K3W_RS0102185.
- Carbamoyl phosphate + Ornithine <=> L-citrulline + H+ + phosphate in the cytosol. ornithine carbamoyltransferase (EC 2.1.3.3), encoded by WP_002279798.1 or K3W_RS0102525.
- H+ + Ornithine => CO2 + Putrescine in the cytosol. Ornithine Decarboxylase (EC 4.1.1.17), encoded by WP_002262554.1 or K3W_RS0107765.
- S-Adenosylmethioninamine + Putrescine => 5-Methylthioadenosine + H+ + Spermidine in the cytosol. Spermidine Synthase (EC 2.5.1.16), no gene assigned.